D-galactosamine and N-acetyl-D-galactosamine degradation in an organism or community that the file does not name
Subsystem of SRR22360825_bin.2 (ParkinsonLab/Chicken_microbiome), a genome-scale metabolic model of an organism or community that the file does not name. It holds 3 reactions and 2 genes.

1. N-Acetyl-D-glucosamine-6-phosphate amidohydrolase, EC 3.5.1.25, 3.5.1.80
   H2O + N-Acetyl-D-glucosamine 6-phosphate => Acetate + D-Glucosamine phosphate  (cytosol)
   Genes: k141_143886_1330_311

2. N-Acetyl-D-galactosamine 6-phosphate amidohydrolase, EC 3.5.1.25, 3.5.1.80
   H2O + N-Acetyl-D-galactosamine 6-phosphate <=> Acetate + D-Galactosamine 6-phosphate  (cytosol)
   Genes: k141_143886_1330_311

3. ATP:D-tagatose-6-phosphate 1-phosphotransferase, EC 2.7.1.11
   ATP + D-Tagatose 6-phosphate => H+ + ADP + D-Tagatose 1,6-biphosphate  (cytosol)
   Genes: k141_136958_1225_1980